A KEGG organism pathway
Organism: Pandoraea commovens (Prokaryotes > Bacteria > Betaproteobacteria > Pandoraea) (part 3 of 3)
The steps and any description are KEGG's general ones. This genome's genes are matched to them by orthology.

Further reactions:
- Hydrogen sulfide <=> Polysulfide. n Hydrogen sulfide + n Quinone <=> Polysulfide + n Hydroquinone (R10152, EC 1.8.5.4). Catalysed by sulfide:quinone oxidoreductase: NTU39_12480.
- 3-Oxoadipate <=> 3-Oxoadipyl-CoA. Succinyl-CoA + 3-Oxoadipate <=> Succinate + 3-Oxoadipyl-CoA (R02990, EC 2.8.3.6). Catalysed by 3-oxoadipate CoA-transferase, alpha subunit: NTU39_04105; 3-oxoadipate CoA-transferase, beta subunit: NTU39_04100.
- Anthranilate <=> Anthraniloyl-CoA. ATP + Anthranilate + CoA <=> AMP + Diphosphate + Anthraniloyl-CoA (R00982, EC 6.2.1.32). Catalysed by 2-aminobenzoate-CoA ligase: NTU39_18160.
- Anthraniloyl-CoA <=> 2-Amino-5-oxocyclohex-1-enecarbonyl-CoA. Anthraniloyl-CoA + Oxygen + 2 NADH + 2 H+ <=> 2-Amino-5-oxocyclohex-1-enecarbonyl-CoA + H2O + 2 NAD+ (R03998, EC 1.14.13.40). Catalysed by anthraniloyl-CoA monooxygenase: NTU39_18180.
- Anthraniloyl-CoA <=> 2-Amino-5-oxocyclohex-1-enecarbonyl-CoA. Anthraniloyl-CoA + Oxygen + 2 NADPH + 2 H+ <=> 2-Amino-5-oxocyclohex-1-enecarbonyl-CoA + H2O + 2 NADP+ (R03999, EC 1.14.13.40). Catalysed by anthraniloyl-CoA monooxygenase: NTU39_18180.
- Thiosulfate <=> Sulfite. Thiosulfate + Cyanide ion <=> Sulfite + Thiocyanate (R01931, EC 2.8.1.1). Catalysed by thiosulfate/3-mercaptopyruvate sulfurtransferase: NTU39_13535, NTU39_17580.
- Parapyruvate <=> Pyruvate. Parapyruvate <=> 2 Pyruvate (R00008, EC 4.1.3.17). Catalysed by 4-hydroxy-4-methyl-2-oxoglutarate aldolase: NTU39_01640, NTU39_07715, NTU39_07720, NTU39_07725.
- D-Glucose 1-phosphate <=> UDP-glucose. UTP + D-Glucose 1-phosphate <=> Diphosphate + UDP-glucose (R00289, EC 2.7.7.9). Catalysed by UTP--glucose-1-phosphate uridylyltransferase: galU (NTU39_17640).
- UDP-glucose <=> UDP-glucuronate. UDP-glucose + H2O + 2 NAD+ <=> UDP-glucuronate + 2 NADH + 2 H+ (R00286, EC 1.1.1.22). Catalysed by UDPglucose 6-dehydrogenase: NTU39_07275, NTU39_25725.
- 4-Carboxy-4-hydroxy-2-oxoadipate <=> Pyruvate + Oxaloacetate. 4-Carboxy-4-hydroxy-2-oxoadipate <=> Oxaloacetate + Pyruvate (R00350, EC 4.1.3.17). Catalysed by 4-hydroxy-4-methyl-2-oxoglutarate aldolase: NTU39_01640, NTU39_07715, NTU39_07720, NTU39_07725.
- O-Phospho-L-serine <=> L-Serine. O-Phospho-L-serine + H2O <=> L-Serine + Orthophosphate (R00582, EC 3.1.3.3). Catalysed by phosphoserine phosphatase: serB (NTU39_15790).
- Ethanol <=> Acetaldehyde. Ethanol + NAD+ <=> Acetaldehyde + NADH + H+ (R00754, EC 1.1.1.1). Catalysed by S-(hydroxymethyl)glutathione dehydrogenase / alcohol dehydrogenase: NTU39_22690; alcohol dehydrogenase, propanol-preferring: NTU39_13670; alcohol dehydrogenase: yiaY (NTU39_24520).
- D-Fructose 1-phosphate <=> Glycerone phosphate. D-Fructose 1-phosphate <=> Glycerone phosphate + D-Glyceraldehyde (R02568, EC 4.1.2.13). Catalysed by fructose-bisphosphate aldolase, class II: fba.
- alpha-D-Glucose <=> beta-D-Glucose (R01602, EC 5.1.3.3). Catalysed by aldose 1-epimerase: NTU39_23730.
- beta-D-Glucose <=> D-Glucono-1,5-lactone. beta-D-Glucose + NAD+ <=> D-Glucono-1,5-lactone + NADH + H+ (R01520, EC 1.1.1.47). Catalysed by glucose 1-dehydrogenase: NTU39_18130.
- beta-D-Glucose <=> D-Glucono-1,5-lactone. beta-D-Glucose + NADP+ <=> D-Glucono-1,5-lactone + NADPH + H+ (R01521, EC 1.1.1.47). Catalysed by glucose 1-dehydrogenase: NTU39_18130.
- beta-D-Glucose <=> beta-D-Glucose 6-phosphate. ATP + beta-D-Glucose <=> ADP + beta-D-Glucose 6-phosphate (R01600, EC 2.7.1.2). Catalysed by glucokinase: NTU39_06800.
- alpha-D-Glucose <=> alpha-D-Glucose 6-phosphate. ATP + alpha-D-Glucose <=> ADP + alpha-D-Glucose 6-phosphate (R01786, EC 2.7.1.2). Catalysed by glucokinase: NTU39_06800.
- D-Glucose 1-phosphate <=> alpha-D-Glucose 6-phosphate (R00959, EC 5.4.2.2). Catalysed by phosphoglucomutase: pgm (NTU39_13365); phosphomannomutase / phosphoglucomutase: NTU39_22990.
- Butanal <=> Butanoyl-CoA. Butanal + CoA + NAD+ <=> Butanoyl-CoA + NADH + H+ (R01172, EC 1.2.1.10). Catalysed by acetaldehyde dehydrogenase: NTU39_08500.
- Butanoyl-CoA <=> Crotonoyl-CoA. Butanoyl-CoA + NAD+ <=> Crotonoyl-CoA + NADH + H+ (R01171, EC 1.3.1.44). Catalysed by enoyl-[acyl-carrier protein] reductase / trans-2-enoyl-CoA reductase (NAD+): fabV (NTU39_19515).
- Benzoyl phosphate <=> Benzoate. Benzoyl phosphate + H2O <=> Benzoate + Orthophosphate (R01421, EC 3.6.1.7). Catalysed by acylphosphatase: NTU39_15275, NTU39_24385.
- Pyridoxamine <=> Pyridoxal. Pyridoxamine + H2O + Oxygen <=> Pyridoxal + Ammonia + Hydrogen peroxide (R01710, EC 1.4.3.5). Catalysed by pyridoxamine 5'-phosphate oxidase: pdxH (NTU39_19500).
- Pyridoxine <=> Pyridoxal. Pyridoxine + Oxygen <=> Pyridoxal + Hydrogen peroxide (R01711, EC 1.4.3.5). Catalysed by pyridoxamine 5'-phosphate oxidase: pdxH.
- L-Homoserine <=> O-Phospho-L-homoserine. ATP + L-Homoserine <=> ADP + O-Phospho-L-homoserine (R01771, EC 2.7.1.39). Catalysed by homoserine kinase type II: NTU39_17620.
- O-Phospho-L-homoserine <=> L-Threonine. O-Phospho-L-homoserine + H2O <=> L-Threonine + Orthophosphate (R01466, EC 4.2.3.1). Catalysed by threonine synthase: NTU39_03035, thrC (NTU39_11905).
- L-Threonine <=> Glycine. L-Threonine <=> Glycine + Acetaldehyde (R00751, EC 4.1.2.48). Catalysed by threonine aldolase: NTU39_09115, NTU39_17660.
- L-Homoserine <=> L-Aspartate 4-semialdehyde. L-Homoserine + NAD+ <=> L-Aspartate 4-semialdehyde + NADH + H+ (R01773, EC 1.1.1.3). Catalysed by homoserine dehydrogenase: NTU39_11900.
- L-Homoserine <=> L-Aspartate 4-semialdehyde. L-Homoserine + NADP+ <=> L-Aspartate 4-semialdehyde + NADPH + H+ (R01775, EC 1.1.1.3). Catalysed by homoserine dehydrogenase: NTU39_11900.
- L-Homoserine <=> O-Succinyl-L-homoserine. Succinyl-CoA + L-Homoserine <=> CoA + O-Succinyl-L-homoserine (R01777, EC 2.3.1.46). Catalysed by homoserine O-acetyltransferase/O-succinyltransferase: NTU39_01690.
- (S)-Lactate <=> Pyruvate. (S)-Lactate + NAD+ <=> Pyruvate + NADH + H+ (R00703, EC 1.1.1.27). Catalysed by L-lactate dehydrogenase: NTU39_12650.
- 2,4-Diketo-3-deoxy-L-fuconate <=> (S)-Lactate. 2,4-Diketo-3-deoxy-L-fuconate + H2O <=> (S)-Lactate + Pyruvate (R10691, EC 3.7.1.26). Catalysed by 2,4-didehydro-3-deoxy-L-rhamnonate hydrolase: NTU39_14555.
- N-Succinyl-LL-2,6-diaminoheptanedioate <=> LL-2,6-Diaminoheptanedioate. N-Succinyl-LL-2,6-diaminoheptanedioate + H2O <=> Succinate + LL-2,6-Diaminoheptanedioate (R02734, EC 3.5.1.18). Catalysed by succinyl-diaminopimelate desuccinylase: dapE (NTU39_12070).
- LL-2,6-Diaminoheptanedioate <=> meso-2,6-Diaminoheptanedioate (R02735, EC 5.1.1.7). Catalysed by diaminopimelate epimerase: dapF (NTU39_01470).
- meso-2,6-Diaminoheptanedioate <=> L-Lysine. meso-2,6-Diaminoheptanedioate <=> L-Lysine + CO2 (R00451, EC 4.1.1.20). Catalysed by diaminopimelate decarboxylase: lysA (NTU39_24925).
- 4-Hydroxy-3-methoxy-benzaldehyde <=> Vanillate. 4-Hydroxy-3-methoxy-benzaldehyde + NAD+ + H2O <=> Vanillate + NADH + H+ (R05699, EC 1.2.1.67). Catalysed by vanillin dehydrogenase: NTU39_06280.
- Vanillate <=> 3,4-Dihydroxybenzoate. Vanillate + Oxygen + NADH + H+ <=> 3,4-Dihydroxybenzoate + NAD+ + H2O + Formaldehyde (R05274, EC 1.14.13.82). Catalysed by vanillate monooxygenase: NTU39_01585.
- 5-Carboxyvanillic acid <=> 4-[2-(5-Carboxy-2-hydroxy-3-methoxyphenyl)-2-oxoethylidene]-2-hydroxy-2-pentenedioate. 4-[2-(5-Carboxy-2-hydroxy-3-methoxyphenyl)-2-oxoethylidene]-2-hydroxy-2-pentenedioate + H2O <=> 5-Carboxyvanillic acid + 4-Methylene-2-oxoglutarate (R09277). Catalysed by OH-DDVA meta-cleavage compound hydrolase: NTU39_07755.
- 2-Carboxy-2,5-dihydro-5-oxofuran-2-acetate <=> 3-Carboxy-cis,cis-muconate (R03307, EC 5.5.1.2). Catalysed by 3-carboxy-cis,cis-muconate cycloisomerase: NTU39_06315.
- 2-Carboxy-2,5-dihydro-5-oxofuran-2-acetate <=> 2-Oxo-2,3-dihydrofuran-5-acetate. 2-Carboxy-2,5-dihydro-5-oxofuran-2-acetate <=> 2-Oxo-2,3-dihydrofuran-5-acetate + CO2 (R03470, EC 4.1.1.44). Catalysed by 4-carboxymuconolactone decarboxylase: pcaC (NTU39_06320), NTU39_19905.
- 3-Hydroxy-3-(4-methylpent-3-en-1-yl)glutaryl-CoA <=> 7-Methyl-3-oxo-6-octenoyl-CoA. 3-Hydroxy-3-(4-methylpent-3-en-1-yl)glutaryl-CoA <=> 7-Methyl-3-oxo-6-octenoyl-CoA + Acetate (R08090, EC 4.1.3.4). Catalysed by hydroxymethylglutaryl-CoA lyase: NTU39_02360, NTU39_04375, NTU39_13895.
- 7-Methyl-3-oxo-6-octenoyl-CoA <=> 5-Methylhex-4-enoyl-CoA + Acetyl-CoA. 7-Methyl-3-oxo-6-octenoyl-CoA + CoA <=> 5-Methylhex-4-enoyl-CoA + Acetyl-CoA (R08091, EC 2.3.1.16). Catalysed by acetyl-CoA acyltransferase: NTU39_04755, NTU39_13775.
- (2E)-5-Methylhexa-2,4-dienoyl-CoA <=> 3-Hydroxy-5-methylhex-4-enoyl-CoA. (2E)-5-Methylhexa-2,4-dienoyl-CoA + H2O <=> 3-Hydroxy-5-methylhex-4-enoyl-CoA (R08093, EC 4.2.1.17). Catalysed by enoyl-CoA hydratase: NTU39_24030.
- 5-Methyl-3-oxo-4-hexenoyl-CoA <=> 3-Methylcrotonyl-CoA. 5-Methyl-3-oxo-4-hexenoyl-CoA + CoA <=> 3-Methylcrotonyl-CoA + Acetyl-CoA (R08095, EC 2.3.1.16). Catalysed by acetyl-CoA acyltransferase: NTU39_04755, NTU39_13775.
- (S)-4-Hydroxymandelate <=> 4-Hydroxyphenylglyoxylate. (S)-4-Hydroxymandelate + Acceptor <=> 4-Hydroxyphenylglyoxylate + Reduced acceptor (R04160, EC 1.1.99.31). Catalysed by (S)-mandelate dehydrogenase: NTU39_07595.
- 4-Hydroxyphenylglyoxylate <=> 4-Hydroxybenzaldehyde. 4-Hydroxyphenylglyoxylate <=> 4-Hydroxybenzaldehyde + CO2 (R02672, EC 4.1.1.7). Catalysed by benzoylformate decarboxylase: mdlC (NTU39_01565).
- Chloranil <=> Tetrachlorohydroquinone. Tetrachlorohydroquinone + NAD+ <=> Chloranil + NADH + H+ (R11585, EC 1.1.1.404). Catalysed by tetrachlorobenzoquinone reductase: NTU39_06945, NTU39_07760.
- 2-Aminoethylphosphonate <=> Phosphonoacetaldehyde. 2-Aminoethylphosphonate + Pyruvate <=> Phosphonoacetaldehyde + L-Alanine (R04152, EC 2.6.1.37). Catalysed by 2-aminoethylphosphonate-pyruvate transaminase: NTU39_03470, NTU39_08420.
- O-Phospho-L-serine <=> 3-Phosphonooxypyruvate. O-Phospho-L-serine + 2-Oxoglutarate <=> 3-Phosphonooxypyruvate + L-Glutamate (R04173, EC 2.6.1.52). Catalysed by phosphoserine aminotransferase: serC (NTU39_07225).
- 2,3,4,5-Tetrahydrodipicolinate <=> (2S,4S)-4-Hydroxy-2,3,4,5-tetrahydrodipicolinate. 2,3,4,5-Tetrahydrodipicolinate + NAD+ + H2O <=> (2S,4S)-4-Hydroxy-2,3,4,5-tetrahydrodipicolinate + NADH + H+ (R04198, EC 1.17.1.8). Catalysed by 4-hydroxy-tetrahydrodipicolinate reductase: dapB (NTU39_23530).
- 2,3,4,5-Tetrahydrodipicolinate <=> (2S,4S)-4-Hydroxy-2,3,4,5-tetrahydrodipicolinate. 2,3,4,5-Tetrahydrodipicolinate + NADP+ + H2O <=> (2S,4S)-4-Hydroxy-2,3,4,5-tetrahydrodipicolinate + NADPH + H+ (R04199, EC 1.17.1.8). Catalysed by 4-hydroxy-tetrahydrodipicolinate reductase: dapB.
- Protoanemonin <=> cis-Acetylacrylate. Protoanemonin + H2O <=> cis-Acetylacrylate (R05510, EC 3.1.1.45). Catalysed by carboxymethylenebutenolidase: NTU39_17590, NTU39_25175, NTU39_25885.
- 2,3,4,5-Tetrahydrodipicolinate <=> N-Succinyl-2-L-amino-6-oxoheptanedioate. Succinyl-CoA + 2,3,4,5-Tetrahydrodipicolinate + H2O <=> CoA + N-Succinyl-2-L-amino-6-oxoheptanedioate (R04365, EC 2.3.1.117). Catalysed by 2,3,4,5-tetrahydropyridine-2,6-dicarboxylate N-succinyltransferase: dapD (NTU39_12080).
- N-Succinyl-LL-2,6-diaminoheptanedioate <=> N-Succinyl-2-L-amino-6-oxoheptanedioate. N-Succinyl-LL-2,6-diaminoheptanedioate + 2-Oxoglutarate <=> N-Succinyl-2-L-amino-6-oxoheptanedioate + L-Glutamate (R04475, EC 2.6.1.17). Catalysed by acetylornithine/N-succinyldiaminopimelate aminotransferase: NTU39_20935; N-succinyldiaminopimelate aminotransferase: dapC (NTU39_12085).
- (1E,3E)-4-Hydroxybuta-1,3-diene-1,2,4-tricarboxylate <=> (1E)-4-Oxobut-1-ene-1,2,4-tricarboxylate. (1E)-4-Oxobut-1-ene-1,2,4-tricarboxylate <=> (1E,3E)-4-Hydroxybuta-1,3-diene-1,2,4-tricarboxylate (R07839, EC 5.3.2.8). Catalysed by 4-oxalomesaconate tautomerase: NTU39_01645.
- cis-4-Carboxymethylenebut-2-en-4-olide <=> 2-Maleylacetate. cis-4-Carboxymethylenebut-2-en-4-olide + H2O <=> 2-Maleylacetate (R03893, EC 3.1.1.45). Catalysed by carboxymethylenebutenolidase: NTU39_17590, NTU39_25175, NTU39_25885.
- Chloroacetaldehyde <=> Chloroacetic acid. Chloroacetaldehyde + NAD+ + H2O <=> Chloroacetic acid + NADH + H+ (R05286, EC 1.2.1.3). Catalysed by aldehyde dehydrogenase (NAD+): NTU39_05995, NTU39_07560, NTU39_12445, NTU39_18820.
- Chloroacetic acid <=> Glycolate. Chloroacetic acid + H2O <=> Glycolate + Hydrochloric acid (R05287, EC 3.8.1.2, 3.8.1.3). Catalysed by 2-haloacid dehalogenase: NTU39_03855; haloacetate dehalogenase: NTU39_12295.
- trans-3-Chloro-2-propene-1-ol <=> trans-3-Chloroallyl aldehyde. trans-3-Chloro-2-propene-1-ol + NAD+ <=> trans-3-Chloroallyl aldehyde + NADH + H+ (R05233, EC 1.1.1.1). Catalysed by S-(hydroxymethyl)glutathione dehydrogenase / alcohol dehydrogenase: NTU39_22690; alcohol dehydrogenase, propanol-preferring: NTU39_13670; alcohol dehydrogenase: yiaY.
- trans-3-Chloroallyl aldehyde <=> trans-3-Chloroacrylic acid. trans-3-Chloroallyl aldehyde + H2O <=> trans-3-Chloroacrylic acid + 2 H+ (R05237, EC 1.2.1.3). Catalysed by aldehyde dehydrogenase (NAD+): NTU39_05995, NTU39_07560, NTU39_12445, NTU39_18820.
- cis-3-Chloro-2-propene-1-ol <=> cis-3-Chloroallyl aldehyde. cis-3-Chloro-2-propene-1-ol + NAD+ <=> cis-3-Chloroallyl aldehyde + NADH + H+ (R05234, EC 1.1.1.1). Catalysed by S-(hydroxymethyl)glutathione dehydrogenase / alcohol dehydrogenase: NTU39_22690; alcohol dehydrogenase, propanol-preferring: NTU39_13670; alcohol dehydrogenase: yiaY.
- cis-3-Chloroallyl aldehyde <=> cis-3-Chloroacrylic acid. cis-3-Chloroallyl aldehyde + H2O <=> cis-3-Chloroacrylic acid + 2 H+ (R05238, EC 1.2.1.3). Catalysed by aldehyde dehydrogenase (NAD+): NTU39_05995, NTU39_07560, NTU39_12445, NTU39_18820.
- Fluorene <=> Fluoren-9-ol. Fluorene + Oxygen + NADH + H+ <=> Fluoren-9-ol + NAD+ + H2O (R05422, EC 1.14.12.12, 1.14.12.-). Catalysed by naphthalene 1,2-dioxygenase ferredoxin reductase component: NTU39_21100.
- Fluorene <=> (+)-(3S,4R)-cis-3,4-Dihydroxy-3,4-dihydrofluorene. Fluorene + Oxygen + NADH + H+ <=> (+)-(3S,4R)-cis-3,4-Dihydroxy-3,4-dihydrofluorene + NAD+ (R05423, EC 1.14.12.12). Catalysed by naphthalene 1,2-dioxygenase ferredoxin reductase component: NTU39_21100.
- Ethylbenzene <=> Styrene. Ethylbenzene <=> Styrene + 2 H+ (R05424, EC 1.14.12.12). Catalysed by naphthalene 1,2-dioxygenase ferredoxin reductase component: NTU39_21100.
- Ethylbenzene <=> (S)-1-Phenylethanol. Ethylbenzene + Oxygen + NADH + H+ <=> (S)-1-Phenylethanol + NAD+ + H2O (R05425, EC 1.14.12.12). Catalysed by naphthalene 1,2-dioxygenase ferredoxin reductase component: NTU39_21100.
- Acetophenone <=> 2-Hydroxyacetophenone. 2 Acetophenone + Oxygen <=> 2 2-Hydroxyacetophenone (R05427, EC 1.14.12.12). Catalysed by naphthalene 1,2-dioxygenase ferredoxin reductase component: NTU39_21100.
- Benzoylacetyl-CoA <=> Benzoyl-CoA. Benzoylacetyl-CoA + CoA <=> Benzoyl-CoA + Acetyl-CoA (R05506, EC 2.3.1.16). Catalysed by acetyl-CoA acyltransferase: NTU39_04755, NTU39_13775.
- (S)-1-Phenylethanol <=> Acetophenone. (S)-1-Phenylethanol + Oxygen + NADH + H+ <=> Acetophenone + NAD+ + 2 H2O (R05426, EC 1.14.12.12). Catalysed by naphthalene 1,2-dioxygenase ferredoxin reductase component: NTU39_21100.
- 3-(3-Hydroxyphenyl)propanoic acid <=> 3-(2,3-Dihydroxyphenyl)propanoate. 3-(3-Hydroxyphenyl)propanoic acid + Oxygen + NADH + H+ <=> 3-(2,3-Dihydroxyphenyl)propanoate + H2O + NAD+ (R06786, EC 1.14.13.127). Catalysed by 3-(3-hydroxy-phenyl)propionate hydroxylase: NTU39_02170, NTU39_04120.
- Phenylpropanoate <=> cis-3-(Carboxy-ethyl)-3,5-cyclo-hexadiene-1,2-diol. Phenylpropanoate + Oxygen + NADH + H+ <=> cis-3-(Carboxy-ethyl)-3,5-cyclo-hexadiene-1,2-diol + NAD+ (R06782, EC 1.14.12.19). Catalysed by 3-phenylpropionate/trans-cinnamate dioxygenase ferredoxin reductase component: NTU39_15010.
- cis-2-Chloro-4-carboxymethylenebut-2-en-1,4-olide <=> 2-Chloromaleylacetate. cis-2-Chloro-4-carboxymethylenebut-2-en-1,4-olide + H2O <=> 2-Chloromaleylacetate (R05511, EC 3.1.1.45). Catalysed by carboxymethylenebutenolidase: NTU39_17590, NTU39_25175, NTU39_25885.
- trans-4-Carboxymethylenebut-2-en-4-olide <=> 2-Maleylacetate. trans-4-Carboxymethylenebut-2-en-4-olide + H2O <=> 2-Maleylacetate (R06838, EC 3.1.1.45). Catalysed by carboxymethylenebutenolidase: NTU39_17590, NTU39_25175, NTU39_25885.
- Ferulate <=> Feruloyl-CoA. Ferulate + CoA + ATP <=> Feruloyl-CoA + Products of ATP breakdown (R05744, EC 6.2.1.34). Catalysed by trans-feruloyl-CoA synthase: NTU39_06285, NTU39_14685.
- N-Cyclohexylformamide <=> Cyclohexyl isocyanide. N-Cyclohexylformamide <=> Cyclohexyl isocyanide + H2O (R05771, EC 4.2.1.103). Catalysed by cyclohexyl-isocyanide hydratase: NTU39_13730.
- 2,5-Dichloro-carboxymethylenebut-2-en-4-olide <=> 2,5-Dichloro-4-oxohex-2-enedioate. 2,5-Dichloro-carboxymethylenebut-2-en-4-olide + H2O <=> 2,5-Dichloro-4-oxohex-2-enedioate (R06835, EC 3.1.1.45). Catalysed by carboxymethylenebutenolidase: NTU39_17590, NTU39_25175, NTU39_25885.
- 1-Methylnaphthalene <=> cis-1,2-Dihydroxy-1,2-dihydro-8-methylnaphthalene. 1-Methylnaphthalene + Oxygen + NADH + H+ <=> cis-1,2-Dihydroxy-1,2-dihydro-8-methylnaphthalene + NAD+ (R06909, EC 1.14.12.12). Catalysed by naphthalene 1,2-dioxygenase ferredoxin reductase component: NTU39_21100.
- 1-Hydroxymethylnaphthalene <=> 1-Naphthaldehyde. 1-Hydroxymethylnaphthalene + NAD+ <=> 1-Naphthaldehyde + NADH + H+ (R06917, EC 1.1.1.1). Catalysed by S-(hydroxymethyl)glutathione dehydrogenase / alcohol dehydrogenase: NTU39_22690; alcohol dehydrogenase, propanol-preferring: NTU39_13670; alcohol dehydrogenase: yiaY.
- (2-Naphthyl)methanol <=> 2-Naphthaldehyde. (2-Naphthyl)methanol + NAD+ <=> 2-Naphthaldehyde + NADH + H+ (R06927, EC 1.1.1.1). Catalysed by S-(hydroxymethyl)glutathione dehydrogenase / alcohol dehydrogenase: NTU39_22690; alcohol dehydrogenase, propanol-preferring: NTU39_13670; alcohol dehydrogenase: yiaY.
- (2-Naphthyl)methanol <=> cis-1,2-Dihydroxy-1,2-dihydro-7-hydroxymethylnaphthalene. (2-Naphthyl)methanol + Oxygen + NADH + H+ <=> cis-1,2-Dihydroxy-1,2-dihydro-7-hydroxymethylnaphthalene + NAD+ (R06930, EC 1.14.12.12). Catalysed by naphthalene 1,2-dioxygenase ferredoxin reductase component: NTU39_21100.
- 2-Methylnaphthalene <=> cis-1,2-Dihydroxy-1,2-dihydro-7-methylnaphthalene. 2-Methylnaphthalene + Oxygen + NADH + H+ <=> cis-1,2-Dihydroxy-1,2-dihydro-7-methylnaphthalene + NAD+ (R06937, EC 1.14.12.12). Catalysed by naphthalene 1,2-dioxygenase ferredoxin reductase component: NTU39_21100.
- 2-Phenylacetamide <=> Phenylacetic acid. 2-Phenylacetamide + H2O <=> Phenylacetic acid + Ammonia (R02540, EC 3.5.1.4). Catalysed by amidase: NTU39_17955, NTU39_19405.
- (S)-Mandelate <=> alpha-Oxo-benzeneacetic acid. (S)-Mandelate + FMN <=> alpha-Oxo-benzeneacetic acid + Reduced FMN (R07664, EC 1.1.99.31). Catalysed by (S)-mandelate dehydrogenase: NTU39_07595.
- alpha-Oxo-benzeneacetic acid <=> Benzaldehyde. alpha-Oxo-benzeneacetic acid <=> Benzaldehyde + CO2 (R01764, EC 4.1.1.7). Catalysed by benzoylformate decarboxylase: mdlC.
- Anthracene <=> Anthracene-cis-1,2-dihydrodiol. Anthracene + Oxygen + NADH + H+ <=> Anthracene-cis-1,2-dihydrodiol + NAD+ (R07704, EC 1.14.12.12). Catalysed by naphthalene 1,2-dioxygenase ferredoxin reductase component: NTU39_21100.
- Nitrobenzene <=> Catechol. Nitrobenzene + Oxygen + NADH + H+ <=> Catechol + Nitrite + NAD+ (R07706, EC 1.14.12.23). Catalysed by naphthalene 1,2-dioxygenase ferredoxin reductase component: NTU39_21100.
- Benzamide <=> Benzoate. Benzamide + H2O <=> Benzoate + Ammonia (R05590, EC 3.5.1.4). Catalysed by amidase: NTU39_17955, NTU39_19405.
- 5-Fluoromuconolactone <=> 2-Maleylacetate. 5-Fluoromuconolactone + H2O <=> 2-Maleylacetate + Hydrofluoric acid (R08120, EC 3.1.1.45). Catalysed by carboxymethylenebutenolidase: NTU39_17590, NTU39_25175, NTU39_25885.
- 4-Fluoromuconolactone <=> 2-Maleylacetate. 4-Fluoromuconolactone + H2O <=> 2-Maleylacetate + Hydrofluoric acid (R08121, EC 3.1.1.45). Catalysed by carboxymethylenebutenolidase: NTU39_17590, NTU39_25175, NTU39_25885.
- 2-Dehydro-3-deoxy-L-fuconate <=> 2,4-Diketo-3-deoxy-L-fuconate. 2-Dehydro-3-deoxy-L-fuconate + NAD+ <=> 2,4-Diketo-3-deoxy-L-fuconate + NADH + H+ (R10690, EC 1.1.1.434). Catalysed by 2-dehydro-3-deoxy-L-fuconate 4-dehydrogenase: NTU39_11460.
- 2,3,5-Trichlorodienelactone <=> 2,3,5-Trichloromaleylacetate. 2,3,5-Trichlorodienelactone + H2O <=> 2,3,5-Trichloromaleylacetate (R09136, EC 3.1.1.45). Catalysed by carboxymethylenebutenolidase: NTU39_17590, NTU39_25175, NTU39_25885.
- Benzo[a]pyrene <=> Benzo[a]pyrene-cis-9,10-dihydrodiol. Benzo[a]pyrene + Oxygen + NADH + H+ <=> Benzo[a]pyrene-cis-9,10-dihydrodiol + NAD+ (R09159, EC 1.14.12.12). Catalysed by naphthalene 1,2-dioxygenase ferredoxin reductase component: NTU39_21100.
- 3-Chloro-2-methyldienelactone <=> 3-Chloro-2-methylmaleylacetate. 3-Chloro-2-methyldienelactone + H2O <=> 3-Chloro-2-methylmaleylacetate (R09220, EC 3.1.1.45). Catalysed by carboxymethylenebutenolidase: NTU39_17590, NTU39_25175, NTU39_25885.
- 2-Chloro-5-methyl-cis-dienelactone <=> 2-Chloro-5-methylmaleylacetate. 2-Chloro-5-methyl-cis-dienelactone + H2O <=> 2-Chloro-5-methylmaleylacetate (R09222, EC 3.1.1.45). Catalysed by carboxymethylenebutenolidase: NTU39_17590, NTU39_25175, NTU39_25885.
- 2,4-Dinitrotoluene <=> 4-Methyl-5-nitrocatechol. 2,4-Dinitrotoluene + NADH + Oxygen + H+ <=> 4-Methyl-5-nitrocatechol + NAD+ + Nitrite (R09233, EC 1.14.12.24). Catalysed by naphthalene 1,2-dioxygenase ferredoxin reductase component: NTU39_21100.
- 5,5'-Dehydrodivanillate <=> 2,2',3-Trihydroxy-3'-methoxy-5,5'-dicarboxybiphenyl. 5,5'-Dehydrodivanillate + Oxygen + NADPH + H+ <=> 2,2',3-Trihydroxy-3'-methoxy-5,5'-dicarboxybiphenyl + NADP+ + H2O + Formaldehyde (R09275). Catalysed by 5,5'-dehydrodivanillate O-demethylase oxygenase subunit: NTU39_07740.
- Ethanol <=> Acetaldehyde. Ethanol + Ubiquinone <=> Acetaldehyde + Ubiquinol (R09479, EC 1.1.5.5). Catalysed by alcohol dehydrogenase (quinone), cytochrome c subunit: NTU39_09540.
- 3,4-Didehydroadipyl-CoA semialdehyde <=> 3,4-Didehydroadipyl-CoA. 3,4-Didehydroadipyl-CoA semialdehyde + NADP+ + H2O <=> 3,4-Didehydroadipyl-CoA + NADPH + H+ (R09554, EC 1.2.1.77). Catalysed by 3,4-dehydroadipyl-CoA semialdehyde dehydrogenase: NTU39_18910.
- Methanesulfonic acid <=> Sulfite. Methanesulfonic acid + Reduced FMN + Oxygen <=> FMN + Sulfite + H2O + Formaldehyde (R10206, EC 1.14.14.34, 1.14.14.5). Catalysed by FMN reductase: ssuE (NTU39_10680); alkanesulfonate monooxygenase: ssuD (NTU39_10685), NTU39_14335, NTU39_19360.
- Oxamate <=> Ammonia + Oxalate. Oxamate + H2O <=> Oxalate + Ammonia (R11617, EC 3.5.1.126). Catalysed by oxamate amidohydrolase: NTU39_05925, NTU39_14610, ggt (NTU39_22880).
- 3,24-Dioxocholest-4-en-26-oyl-CoA <=> 3-Oxochol-4-en-24-oyl-CoA. 3,24-Dioxocholest-4-en-26-oyl-CoA + CoA <=> 3-Oxochol-4-en-24-oyl-CoA + Propanoyl-CoA (R13467, EC 2.3.1.16). Catalysed by acetyl-CoA acyltransferase: NTU39_04755, NTU39_13775.
- 3,22-Dioxochol-4-en-24-oyl-CoA <=> 3-Oxopregnene-20-carboxyl-CoA. 3,22-Dioxochol-4-en-24-oyl-CoA + CoA <=> 3-Oxopregnene-20-carboxyl-CoA + Acetyl-CoA (R13471, EC 2.3.1.16). Catalysed by acetyl-CoA acyltransferase: NTU39_04755, NTU39_13775.
- 3-[(3aS,4S,5R,7aS)-5-Hydroxy-7a-methyl-1-oxooctahydro-1H-inden-4-yl]-3-oxopropanoyl-CoA <=> (3aS,4S,5R,7aS)-5-Hydroxy-7a-methyl-1-oxooctahydro-1H-indene-4-carboxyl-CoA + Acetyl-CoA. 3-[(3aS,4S,5R,7aS)-5-Hydroxy-7a-methyl-1-oxooctahydro-1H-inden-4-yl]-3-oxopropanoyl-CoA + CoA <=> (3aS,4S,5R,7aS)-5-Hydroxy-7a-methyl-1-oxooctahydro-1H-indene-4-carboxyl-CoA + Acetyl-CoA (R13479, EC 2.3.1.16). Catalysed by acetyl-CoA acyltransferase: NTU39_04755, NTU39_13775.
- 9-Carboxy-6-methyl-3,7-dioxononanoyl-CoA <=> 7-Carboxy-4-methyl-5-oxoheptanoyl-CoA. 9-Carboxy-6-methyl-3,7-dioxononanoyl-CoA + CoA <=> 7-Carboxy-4-methyl-5-oxoheptanoyl-CoA + Acetyl-CoA (R13483, EC 2.3.1.16). Catalysed by acetyl-CoA acyltransferase: NTU39_04755, NTU39_13775.

Other genes on the map:
- NTU39_09760: CoA transferase [K01796; EC 5.1.99.4]
- fdx (NTU39_10035): ferredoxin, 2Fe-2S [K04755]
- NTU39_06275: p-hydroxycinnamoyl CoA hydratase/lyase [K18383; EC 4.1.2.61]

This pathway is Microbial metabolism in diverse environments - Pandoraea commovens.
KEGG pathway pcom01120

Modules complete in this genome:
- Pentose phosphate pathway (Pentose phosphate cycle) (M00004)
- Pentose phosphate pathway, oxidative phase, glucose-6P => ribulose-5P (M00006)
- Pentose phosphate pathway, non-oxidative phase, fructose-6P => ribose-5P (M00007)
- Entner-Doudoroff pathway, glucose-6P => glyceraldehyde-3P + pyruvate (M00008)
- Assimilatory nitrate reduction, nitrate => ammonia (M00531)
- Sulfur oxidation, SOX system, thiosulfate => sulfate (M00595)
- CAM (Crassulacean acid metabolism), dark (M00168)
- Salicylate degradation, salicylate => gentisate (M00638)
- Methylcitrate cycle (M00982)

Related pathways:
- Glycolysis / Gluconeogenesis; Citrate cycle (TCA cycle); Pentose phosphate pathway; Fructose and mannose metabolism; Ascorbate and aldarate metabolism; Purine metabolism; Glycine, serine and threonine metabolism; Lysine biosynthesis; Lysine degradation; Tyrosine metabolism; Phenylalanine metabolism; Chlorocyclohexane and chlorobenzene degradation; Benzoate degradation; Fluorobenzoate degradation; Phosphonate and phosphinate metabolism; Inositol phosphate metabolism; Pyruvate metabolism; Dioxin degradation; Xylene degradation; Toluene degradation; Polycyclic aromatic hydrocarbon degradation; Chloroalkane and chloroalkene degradation; Naphthalene degradation; Aminobenzoate degradation; Glyoxylate and dicarboxylate metabolism; Nitrotoluene degradation; Ethylbenzene degradation; Styrene degradation; Methane metabolism; Carbon fixation by Calvin cycle; Other carbon fixation pathways; Vitamin B6 metabolism; Nicotinate and nicotinamide metabolism; Pinene, camphor and geraniol degradation; Nitrogen metabolism; Sulfur metabolism; Caprolactam degradation
